One subsystem of reduced_model_S1 (LewisLabUCSD/iCHO3K), a genome-scale metabolic model of an organism or community that the file does not name: 51 reactions and 103 genes.

reaction | equation | compartment | EC | gene rule | PMID
Phosphatidylinositol-3, 4, 5-Trisphosphate 3-Phosphatase | h2o + 1-phosphatidyl-1d-myo-inositol 5-phosphate(3-) → phosphate + 1-phosphatidyl-1d-myo-inositol(1-) | Golgi apparatus | - | LOC100753123 or Pten | -
Phosphatidylinositol N-Acetylglucosaminyltransferase | udp-n-acetyl-d-glucosamine + 1-phosphatidyl-1d-myo-inositol(1-) → H+ + udp c9h11n2o12p2 + 6-(n-acetyl-alpha-d-glucosaminyl)-1-phosphatidyl-1d-myo-inositol(1-) | endoplasmic reticulum | - | Pigq or Pigh or Pigc or Pyurf or Piga or LOC100769454 or Pigy | -
N-Acetylglucosaminylphosphatidylinositol Deacetylase | h2o + 6-(n-acetyl-alpha-d-glucosaminyl)-1-phosphatidyl-1d-myo-inositol(1-) → acetate + 6-(alpha-d-glucosaminyl)-1-phosphatidyl-1d-myo-inositol | endoplasmic reticulum | - | Pigl | -
HMR_7187 | palmitoyl-coa (n-c16:0coa) + 6-(alpha-d-glucosaminyl)-1-phosphatidyl-1d-myo-inositol → CoA + glucosaminyl-acylphosphatidylinositol | endoplasmic reticulum | - | Pigw | -
Myo-Inositol-1-Phosphate Synthase | d-glucose 6-phosphate → 1d-myo-inositol 1-phosphate(2-) | cytosol | 5.5.1.4 | Isyna1 | -
myo-inositol 1-phosphatase | h2o + 1d-myo-inositol 1-phosphate(2-) → phosphate + myo-inositol | cytosol | 3.1.3.25 | Impa1 or Impa2 or Mtmr1 or Mtmr2 | -
1D-Myo-Inositol-3-Phosphate Lyase (Isomerizing) | d-glucose 6-phosphate → 1d-myo-inositol 3-phosphate(2-) | cytosol | 5.5.1.4 | Isyna1 | -
myo-inositol 3-phosphatase | h2o + 1d-myo-inositol 3-phosphate(2-) → phosphate + myo-inositol | cytosol | 3.1.3.25 | Impa1 or Impa2 | -
phosphatidylinositol-3-phosphate 3-phosphatase, nuclear | h2o + 1-phosphatidyl-1d-myo-inositol 3-phosphate(3-) → phosphate + 1-phosphatidyl-1d-myo-inositol(1-) | nucleus | - | Pten | -
phosphatidylinositol 5-kinase, nuclear | atp c10h12n5o13p3 + 1-phosphatidyl-1d-myo-inositol(1-) → H+ + adp c10h12n5o10p2 + 1-phosphatidyl-1d-myo-inositol 5-phosphate(3-) | nucleus | - | Pip5k1a or Pip5k1c or LOC100750926 | -
HMR 6545 | h2o + 1-phosphatidyl-1d-myo-inositol 3,5-bisphosphate(5-) → phosphate + 1-phosphatidyl-1d-myo-inositol 3-phosphate(3-) | cytosol | - | Mtmr7 or Phpt1 or Mtmr1 or Mtmr2 or Tns2 or Nt5dc3 or Fig4 or Plppr5 or Nt5c or Sgpp1 or Ctdspl2 or Ptprq or Mtmr6 or Dusp11 or Ptpdc1 or Plpp7 or Sgpp2 or Mtmr14 or Inppl1 or Pmpca or Inpp5f or Nt5m or Plpp6 or Sacm1l or LOC100758361 | -
phosphatidylinositol 3-phosphate 4-kinase | atp c10h12n5o13p3 + 1-phosphatidyl-1d-myo-inositol 3-phosphate(3-) → H+ + adp c10h12n5o10p2 + 1-phosphatidyl-1d-myo-inositol 3,4-bisphosphate(5-) | cytosol | - | LOC100750926 or Pip5k1a or Pip5k1c or Pip4k2b or Pip4k2a | -
Phosphatidylinositol-3, 4, 5-Trisphosphate 3-Phosphatase | h2o + 1-phosphatidyl-1d-myo-inositol 3,4-bisphosphate(5-) → phosphate + 1-phosphatidyl-1d-myo-inositol 4-phosphate(3-) | cytosol | 3.1.3.64, 3.1.3.67 | Pten or LOC100753123 | -
phosphatidylinositol 4-phosphate 3-kinase | atp c10h12n5o13p3 + 1-phosphatidyl-1d-myo-inositol 4-phosphate(3-) → H+ + adp c10h12n5o10p2 + 1-phosphatidyl-1d-myo-inositol 3,4-bisphosphate(5-) | cytosol | - | ((Pik3ca or Pik3cb or Pik3cd) and (Pik3r1 or Pik3r2 or LOC100774067)) or (Pik3cg and (Pik3r5 or Pik3r6)) or Pik3c2g or Pik3c2a or Pik3c2b | -
phosphatidylinositol 3,4-bisphosphate 5-kinase | atp c10h12n5o13p3 + 1-phosphatidyl-1d-myo-inositol 3,4-bisphosphate(5-) → H+ + adp c10h12n5o10p2 + 1-phosphatidyl-1d-myo-inositol 3,4,5-trisphosphate(7-) | cytosol | - | LOC100750926 or Pip5k1a or Pip5k1c | -
Phosphatidylinositol-3, 4, 5-Trisphosphate 3-Phosphatase | h2o + 1-phosphatidyl-1d-myo-inositol 3,4,5-trisphosphate(7-) → phosphate + 1-phosphatidyl-1d-myo-inositol 3,5-bisphosphate(5-) | cytosol | - | LOC100753123 or Pten | -
1-Phosphatidylinositol-4-Phosphate 5-Kinase | atp c10h12n5o13p3 + 1-phosphatidyl-1d-myo-inositol 3,5-bisphosphate(5-) → H+ + adp c10h12n5o10p2 + 1-phosphatidyl-1d-myo-inositol 3,4,5-trisphosphate(7-) | cytosol | - | LOC100750926 or Pip5k1a or Pip5kl1 or Pip5k1c | -
phosphatidylinositol-3,4,5-trisphosphate 3-phosphatase | h2o + 1-phosphatidyl-1d-myo-inositol 3,4,5-trisphosphate(7-) → phosphate + phosphatidylinositol 4,5-bisphosphate | cytosol | - | Pten or LOC100753123 | -
phosphatidylinositol 4,5-bisphosphate 3-kinase | atp c10h12n5o13p3 + phosphatidylinositol 4,5-bisphosphate → H+ + adp c10h12n5o10p2 + 1-phosphatidyl-1d-myo-inositol 3,4,5-trisphosphate(7-) | cytosol | - | (Pik3ca or Pik3cb or Pik3cd) and (Pik3r1 or Pik3r2 or LOC100774067) | -
phosphatidylinositol-3,4,5-trisphosphate 5-phosphatase | h2o + 1-phosphatidyl-1d-myo-inositol 3,4,5-trisphosphate(7-) → phosphate + 1-phosphatidyl-1d-myo-inositol 3,4-bisphosphate(5-) | cytosol | - | Inpp5b or Inpp5j or Inpp5d or Inppl1 or Synj2 or Inpp5e or Synj1 or Inpp5j or Synj1 or Inpp5a | -
phosphatidylinositol-4,5-bisphosphate 4-phosphatase | h2o + phosphatidylinositol 4,5-bisphosphate → phosphate + 1-phosphatidyl-1d-myo-inositol 5-phosphate(3-) | cytosol | - | Pip4p1 or Pip4p2 | -
Phosphatidylinositol-3, 4, 5-Trisphosphate 3-Phosphatase | h2o + 1-phosphatidyl-1d-myo-inositol 5-phosphate(3-) → phosphate + 1-phosphatidyl-1d-myo-inositol(1-) | cytosol | - | LOC100753123 or Pten | -
phosphatidylinositol 3-kinase | atp c10h12n5o13p3 + 1-phosphatidyl-1d-myo-inositol(1-) → H+ + adp c10h12n5o10p2 + 1-phosphatidyl-1d-myo-inositol 3-phosphate(3-) | cytosol | - | ((Pik3ca or Pik3cb or Pik3cd) and (Pik3r1 or Pik3r2 or LOC100774067)) or (Pik3cg and (Pik3r5 or Pik3r6)) or (Pik3c3 and Pik3r4) or Pik3c2g or Pik3c2a or Pik3c2b | -
phosphatidylinositol 3-phosphate 5-kinase | atp c10h12n5o13p3 + 1-phosphatidyl-1d-myo-inositol 3-phosphate(3-) → H+ + adp c10h12n5o10p2 + 1-phosphatidyl-1d-myo-inositol 3,5-bisphosphate(5-) | cytosol | - | LOC100750926 or Pip5k1c or Pip5k1a or Pikfyve | -
phosphatidylinositol 5-kinase | atp c10h12n5o13p3 + 1-phosphatidyl-1d-myo-inositol(1-) → H+ + adp c10h12n5o10p2 + 1-phosphatidyl-1d-myo-inositol 5-phosphate(3-) | cytosol | - | Pip5k1a or Pip5k1c or LOC100750926 | -
phosphatidylinositol-5-phosphate 3-kinase | atp c10h12n5o13p3 + 1-phosphatidyl-1d-myo-inositol 5-phosphate(3-) → H+ + adp c10h12n5o10p2 + 1-phosphatidyl-1d-myo-inositol 3,5-bisphosphate(5-) | cytosol | - | (Pik3r1 and Pik3cb) or (Pik3r5 and Pik3cg) or (Pik3r1 and Pik3ca) or Pik3c2b or Pik3c2a or (Pik3cd and Pik3r2) or (Pik3r2 and Pik3cb) or Pik3c2g or (Pik3ca and LOC100774067) or Pik3cg or (Pik3cb and LOC100774067) or (Pik3cd and Pik3r1) or (Pik3r2 and Pik3ca) or Pik3c3 or (Pik3cd and LOC100774067) | -
phosphatidylinositol-5-phosphate 4-kinase | atp c10h12n5o13p3 + 1-phosphatidyl-1d-myo-inositol 5-phosphate(3-) → H+ + adp c10h12n5o10p2 + phosphatidylinositol 4,5-bisphosphate | cytosol | - | Pip4k2c or Pip4k2a or Pip4k2b | -
phosphatidylinositol-4,5-bisphosphate 5-phosphatase | h2o + phosphatidylinositol 4,5-bisphosphate → phosphate + 1-phosphatidyl-1d-myo-inositol 4-phosphate(3-) | cytosol | - | Inpp5b or Synj1 or Inpp5e or Inpp5j or Inpp5k or Synj2 or Ocrl | -
phosphatidylinositol 4-phosphate phospholipase C | h2o + 1-phosphatidyl-1d-myo-inositol 4-phosphate(3-) → H+ + Diacylglycerol + 1d-myo-inositol 1,4-bisphosphate | cytosol | - | Plcz1 or Plcd3 or Plcxd2 or Plcd1 or Plce1 or Plcg2 or Plcb4 or Plcb1 or Plcb3 or Plcg1 or Plcl1 or Plcb2 or Plch2 or Plch1 or Plcd4 | -
inositol-1,4-bisphosphate 1-phosphatase | h2o + 1d-myo-inositol 1,4-bisphosphate → phosphate + 1d-myo-inositol 4-phosphate(2-) | cytosol | 3.1.3.57 | LOC100755639 or Inpp1 | -
myo-inositol 4-phosphatase | h2o + 1d-myo-inositol 4-phosphate(2-) → phosphate + myo-inositol | cytosol | 3.1.3.25 | Impa1 or Impa2 | -
phosphatidylinositol 4,5-bisphosphate phospholipase C | h2o + phosphatidylinositol 4,5-bisphosphate → H+ + Diacylglycerol + 1d myo inositol 1 4 5 trisphosphate c6h9o15p3 | cytosol | - | Plcz1 or Plcd3 or Plcxd2 or Plch1 or Plce1 or Plcg2 or Plcb4 or Plcb1 or Plcb3 or Plcg1 or Plcl1 or Plcd4 or Plcb2 or Plch2 or Plcd1 | -
inositol-1,4,5-trisphosphate 3-kinase | atp c10h12n5o13p3 + 1d myo inositol 1 4 5 trisphosphate c6h9o15p3 → H+ + adp c10h12n5o10p2 + 1d myo inositol 1 3 4 5 tetrakisphosphate c6h8o18p4 | cytosol | - | Itpka or Itpkc or Itpkb | -
D-Myo-Inositol 1, 3, 4, 5-Tetrakisphosphate 3-Phosphohydrolase | h2o + 1d myo inositol 1 3 4 5 tetrakisphosphate c6h8o18p4 → phosphate + 1d myo inositol 1 4 5 trisphosphate c6h9o15p3 | cytosol | - | Minpp1 | -
inositol-1,4,5-trisphosphate 5-phosphatase | h2o + 1d myo inositol 1 4 5 trisphosphate c6h9o15p3 → phosphate + 1d-myo-inositol 1,4-bisphosphate | cytosol | - | Inpp5d or Synj1 or Inppl1 or Inpp5j or Synj1 or Inpp5j or Inpp5b or Inpp5e or Inpp5a | -
inositol-1,3,4,5-trisphosphate 5-phosphatase | h2o + 1d myo inositol 1 3 4 5 tetrakisphosphate c6h8o18p4 → phosphate + 1d-myo-inositol 1,3,4-trisphosphate | cytosol | - | Inpp5d or Synj1 or Inppl1 or Inpp5j or Synj1 or Inpp5j or Inpp5b or Inpp5e or Inpp5a | -
ATP:1D-Myo-Inositol-1, 3, 4-Trisphosphate 5-Phosphotransferase | atp c10h12n5o13p3 + 1d-myo-inositol 1,3,4-trisphosphate → H+ + adp c10h12n5o10p2 + 1d myo inositol 1 3 4 5 tetrakisphosphate c6h8o18p4 | cytosol | - | Itpk1 | -
phosphatidylinositol phospholipase C | h2o + 1-phosphatidyl-1d-myo-inositol(1-) → H+ + Diacylglycerol + 1d-myo-inositol 1-phosphate(2-) | cytosol | - | Plcb1 or Plcg2 or Plch1 or Plcd3 or Plcz1 or Plcd4 or Plch2 or Plcg1 or Plce1 or Plcxd2 or Plcb4 or Plcb3 or Plcl1 or Plcb2 or Plcd1 | -
ATP:1D-Myo-Inositol-Hexakisphosphate 5-Phosphotransferase | atp c10h12n5o13p3 + Phytic acid → H+ + adp c10h12n5o10p2 + 5 diphosphoinositol pentakisphosphate c6h6o27p7 | cytosol | - | Ip6k2 or Ppip5k2 or Ip6k3 or Ppip5k1 or Ip6k1 | -
ATP:1D-Myo-Inositol-5-Diphosphate-Pentakisphosphate Phosphotransferase | atp c10h12n5o13p3 + h2o + 5 diphosphoinositol pentakisphosphate c6h6o27p7 → diphosphate + adp c10h12n5o10p2 + Phytic acid | cytosol | - | Ppip5k2 or Ppip5k1 | -
inositol-1,2,3,4,5,6-hexaphosphate 2-phosphatase | h2o + Phytic acid → H+ + phosphate + myo-inositol 1,3,4,5,6-pentakisphosphate(10-) | cytosol | - | Minpp1 | -
inositol-1,3,4,5,6-pentakisphosphate 2-kinase | atp c10h12n5o13p3 + myo-inositol 1,3,4,5,6-pentakisphosphate(10-) → adp c10h12n5o10p2 + Phytic acid | cytosol | - | Ippk | -
diphosphoinositol-1,3,4,6-tetrakisphosphate diphosphohydrolase | h2o + Phytic acid → H+ + phosphate + myo-inositol 1,3,4,5,6-pentakisphosphate(10-) | cytosol | - | Ip6k3 or Ip6k1 or LOC100758392 or Nudt4 or LOC103158569 | -
5-diphosphoinositol-1,2,3,4,6-pentakisphosphate diphosphohydrolase | h2o + 5 diphosphoinositol pentakisphosphate c6h6o27p7 → phosphate + Phytic acid | cytosol | 3.6.1.52 | LOC100758392 or Nudt4 or LOC103158569 or Ip6k3 or Ip6k1 | -
inositol hexakisphosphate kinase, nuclear | atp c10h12n5o13p3 + Phytic acid → H+ + adp c10h12n5o10p2 + 5 diphosphoinositol pentakisphosphate c6h6o27p7 | nucleus | 2.7.4.21 | Ip6k2 or Ip6k3 or Ip6k1 | -
5-diphosphoinositol-1,2,3,4,6-pentakisphosphate diphosphohydrolase, nuclear | h2o + 5 diphosphoinositol pentakisphosphate c6h6o27p7 → phosphate + Phytic acid | nucleus | 3.6.1.52 | Ip6k2 or Ip6k1 or Ip6k3 or Nudt4 or LOC100758392 or LOC103158569 | -
diphosphoinositol-1,3,4,6-tetrakisphosphate diphosphohydrolase, nucleus | h2o + Phytic acid → H+ + phosphate + myo-inositol 1,3,4,5,6-pentakisphosphate(10-) | nucleus | - | Ip6k3 or Ip6k2 or Ip6k1 or LOC100758392 or LOC103158569 | -
phosphatidylinositol-3,4,5-trisphosphate 3-phosphatase, nuclear | h2o + 1-phosphatidyl-1d-myo-inositol 3,4,5-trisphosphate(7-) → phosphate + phosphatidylinositol 4,5-bisphosphate | nucleus | - | Pten | -
phosphatidylinositol 4,5-bisphosphate 3-kinase, nuclear | atp c10h12n5o13p3 + phosphatidylinositol 4,5-bisphosphate → H+ + adp c10h12n5o10p2 + 1-phosphatidyl-1d-myo-inositol 3,4,5-trisphosphate(7-) | nucleus | - | - | -
phosphatidylinositol-3,4-bisphosphate 3-phosphatase, nuclear | h2o + 1-phosphatidyl-1d-myo-inositol 3,4-bisphosphate(5-) → phosphate + 1-phosphatidyl-1d-myo-inositol 4-phosphate(3-) | nucleus | - | Pten | -
phosphatidylinositol 4-phosphate 3-kinase, nuclear | atp c10h12n5o13p3 + 1-phosphatidyl-1d-myo-inositol 4-phosphate(3-) → H+ + adp c10h12n5o10p2 + 1-phosphatidyl-1d-myo-inositol 3,4-bisphosphate(5-) | nucleus | - | - | -

Genes: Mtmr7, Phpt1, Mtmr1, Mtmr2, Tns2, Nt5dc3, Fig4, Plppr5, Nt5c, Sgpp1, Ctdspl2, Ptprq, Mtmr6, Dusp11, Ptpdc1, Plpp7, Sgpp2, Mtmr14, Inppl1, Pmpca, Inpp5f, Nt5m, Plpp6, Sacm1l, LOC100758361, LOC100753123, Pten, Minpp1, Itpk1, LOC100750926, Pip5k1a, Pip5kl1, Pip5k1c, Pigq, Pigh, Pigc, Pyurf, Piga, LOC100769454, Pigy, Pigl, Pigw, Ip6k2, Ppip5k2, Ip6k3, Ppip5k1, Ip6k1, Ippk, Inpp5d, Synj1, Inpp5j, Inpp5b, Inpp5e, Inpp5a, Itpka, Itpkc, Itpkb, LOC100755639, Inpp1, Impa1, Impa2, Isyna1, Synj2, Pip4k2b, Pip4k2a, Pikfyve, Pik3ca, Pik3cb, Pik3cd, Pik3r1, Pik3r2, LOC100774067, Pip4p1, Pip4p2, Inpp5k, Ocrl, Plcz1, Plcd3, Plcxd2, Plch1, Plce1, Plcg2, Plcb4, Plcb1, Plcb3, Plcg1, Plcl1, Plcd4, Plcb2, Plch2, Plcd1, Pik3cg, Pik3r5, Pik3r6, Pik3c2g, Pik3c2a, Pik3c2b, Pik3c3, Pip4k2c, Pik3r4, LOC100758392, Nudt4, LOC103158569

Subsystem: INOSITOL PHOSPHATE METABOLISM